Chloroalkane and chloroalkene degradation - Sphingobium sp. YBL2
KEGG pathway syb00625
Organism: Sphingobium sp. YBL2 (Prokaryotes > Bacteria > Alphaproteobacteria > Sphingobium)
The steps and any description are KEGG's general ones. This genome's genes are matched to them by orthology.
Only part of this genome's gene assignments is listed here.
Class: Metabolism > Xenobiotics biodegradation and metabolism

Reactions:
2-Chloroethanol => Chloroacetaldehyde. 2-Chloroethanol + 2 Ferricytochrome c <=> Chloroacetaldehyde + 2 Ferrocytochrome c + 2 H+ (R05285, EC 1.1.2.8). Catalysed by alcohol dehydrogenase (cytochrome c): TZ53_08425.
Chloroacetaldehyde => Chloroacetic acid. Chloroacetaldehyde + NAD+ + H2O <=> Chloroacetic acid + NADH + H+ (R05286, EC 1.2.1.3). Catalysed by aldehyde dehydrogenase (NAD+): TZ53_01910, TZ53_05665, TZ53_11105, TZ53_18010, TZ53_19615.
Chloroacetic acid => Glycolate. Chloroacetic acid + H2O <=> Glycolate + Hydrochloric acid (R05287, EC 3.8.1.2). Catalysed by 2-haloacid dehalogenase: TZ53_01695, TZ53_01885, TZ53_01950, TZ53_03130.
trans-3-Chloro-2-propene-1-ol => trans-3-Chloroallyl aldehyde. trans-3-Chloro-2-propene-1-ol + NAD+ <=> trans-3-Chloroallyl aldehyde + NADH + H+ (R05233, EC 1.1.1.1). Catalysed by S-(hydroxymethyl)glutathione dehydrogenase / alcohol dehydrogenase: TZ53_06485; alcohol dehydrogenase, propanol-preferring: TZ53_16075, TZ53_23270.
trans-3-Chloroallyl aldehyde => trans-3-Chloroacrylic acid. trans-3-Chloroallyl aldehyde + H2O <=> trans-3-Chloroacrylic acid + 2 H+ (R05237, EC 1.2.1.3). Catalysed by aldehyde dehydrogenase (NAD+): TZ53_01910, TZ53_05665, TZ53_11105, TZ53_18010, TZ53_19615.
cis-3-Chloro-2-propene-1-ol => cis-3-Chloroallyl aldehyde. cis-3-Chloro-2-propene-1-ol + NAD+ <=> cis-3-Chloroallyl aldehyde + NADH + H+ (R05234, EC 1.1.1.1). Catalysed by S-(hydroxymethyl)glutathione dehydrogenase / alcohol dehydrogenase: TZ53_06485; alcohol dehydrogenase, propanol-preferring: TZ53_16075, TZ53_23270.
cis-3-Chloroallyl aldehyde => cis-3-Chloroacrylic acid. cis-3-Chloroallyl aldehyde + H2O <=> cis-3-Chloroacrylic acid + 2 H+ (R05238, EC 1.2.1.3). Catalysed by aldehyde dehydrogenase (NAD+): TZ53_01910, TZ53_05665, TZ53_11105, TZ53_18010, TZ53_19615.
